One subsystem of AGORA2 Acinetobacter haemolyticus TG19599, a genome-scale metabolic model of Acinetobacter haemolyticus TG19599, version 2.01: 190 reactions and 54 genes (part 2 of 2).

reaction | equation | compartment | EC | gene rule | PMID
isotetradecanoyl-phosphatidate cytidylyltransferase | CTP + H+ + 1,2-diisotetradecanoyl-sn-glycerol 3-phosphate (12-methyl-tridecanoyl, iso-C14) → CDP-1,2-diisotetradecanoylglycerol (12-methyl-tridecanoyl, iso-C14) + Diphosphate | cytosol | 2.7.7.41 | B793_RS0115145 or DS737_RS08785 | -
isotetradecanoyl-CDPdiacylglycerolsn-glycerol-3-phosphate 3-phosphatidyltransferase | CDP-1,2-diisotetradecanoylglycerol (12-methyl-tridecanoyl, iso-C14) + Glycerol 3-phosphate → CMP + H+ + Phosphatidylglycerophosphate (12-methyltridecanoyl, iso-C14) | cytosol | 2.7.8.5 | B793_RS0106780 or WP_005083874.1 | -
isotetradecanoyl-Phosphatidylglycerophosphate phosphohydrolase | H2O + Phosphatidylglycerophosphate (12-methyltridecanoyl, iso-C14) → Phosphatidylglycerol (12-methyltridecanoyl, iso-C14) + phosphate | cytosol | 3.1.3.27 | B793_RS0113520 or WP_005087280.1 | -
isotetradecanoyl-CDPdiacylglycerol-serine O-phosphatidyltransferase | CDP-1,2-diisotetradecanoylglycerol (12-methyl-tridecanoyl, iso-C14) + L-serine → CMP + H+ + Phosphatidylserine (12-methyl-tridecanoyl, iso-C14) | cytosol | 2.7.8.8 | B793_RS0109805 or pssA | -
isotetradecanoyl-phosphatidylserine decarboxylase | H+ + Phosphatidylserine (12-methyl-tridecanoyl, iso-C14) → CO2 + Phosphatidylethanolamine (12-methyl-tridecanoyl, iso-C14) | cytosol | 4.1.1.65 | B793_RS0113460 or asd | -
isopentadecanoyl-glycerol-3-phosphate O-acyltransferase | Glycerol 3-phosphate + H+ + fa3coa,Iso-C15:0 CoA Isopentadecanoyl-CoA → 1-isopentadecanoyl-sn-glycerol 3-phosphate (13-methyl-tetradecanoyl, iso-C15) + CoA | cytosol | 2.3.1.15 | B793_RS0100245 | -
isopentadecanoyl-1-acylglycerol-3-phosphate O-acyltransferase | 1-isopentadecanoyl-sn-glycerol 3-phosphate (13-methyl-tetradecanoyl, iso-C15) + fa3coa,Iso-C15:0 CoA Isopentadecanoyl-CoA → CoA + H+ + 1,2-diisopentadecanoyl-sn-glycerol 3-phosphate (13-methyl-tetradecanoyl, iso-C15) | cytosol | 2.3.1.51 | B793_RS0109770 or B793_RS0112805 | -
isopentadecanoyl-phosphatidate cytidylyltransferase | CTP + H+ + 1,2-diisopentadecanoyl-sn-glycerol 3-phosphate (13-methyl-tetradecanoyl, iso-C15) → CDP-1,2-diisopentadecanoylglycerol (13-methyl-tetradecanoyl, iso-C15) + Diphosphate | cytosol | 2.7.7.41 | DS737_RS08785 or B793_RS0115145 | -
isopentadecanoyl-CDPdiacylglycerolsn-glycerol-3-phosphate 3-phosphatidyltransferase | CDP-1,2-diisopentadecanoylglycerol (13-methyl-tetradecanoyl, iso-C15) + Glycerol 3-phosphate → CMP + H+ + Phosphatidylglycerophosphate (13-methyltetradecanoyl, iso-C15) | cytosol | 2.7.8.5 | WP_005083874.1 or B793_RS0106780 | -
isopentadecanoyl-Phosphatidylglycerophosphate phosphohydrolase | H2O + Phosphatidylglycerophosphate (13-methyltetradecanoyl, iso-C15) → Phosphatidylglycerol (13-methyltetradecanoyl, iso-C15) + phosphate | cytosol | 3.1.3.27 | WP_005087280.1 or B793_RS0113520 | -
isopentadecanoyl-CDPdiacylglycerol-serine O-phosphatidyltransferase | CDP-1,2-diisopentadecanoylglycerol (13-methyl-tetradecanoyl, iso-C15) + L-serine → CMP + H+ + Phosphatidylserine (13-methyl-tetradecanoyl, iso-C15) | cytosol | 2.7.8.8 | pssA or B793_RS0109805 | -
isopentadecanoyl-phosphatidylserine decarboxylase | H+ + Phosphatidylserine (13-methyl-tetradecanoyl, iso-C15) → CO2 + Phosphatidylethanolamine (13-methyl-tetradecanoyl, iso-C15) | cytosol | 4.1.1.65 | B793_RS0113460 or asd | -
isohexadecanoyl-glycerol-3-phosphate O-acyltransferase | Glycerol 3-phosphate + H+ + fa6coa,Iso-C16:0 CoA Isohexadecanoyl-CoA → 1-isohexadecanoyl-sn-glycerol 3-phosphate (14-methyl-pentadecanoyl, iso-C16) + CoA | cytosol | 2.3.1.15 | B793_RS0100245 | -
isohexadecanoyl-1-acylglycerol-3-phosphate O-acyltransferase | 1-isohexadecanoyl-sn-glycerol 3-phosphate (14-methyl-pentadecanoyl, iso-C16) + fa6coa,Iso-C16:0 CoA Isohexadecanoyl-CoA → CoA + H+ + 1,2-diisohexadecanoyl-sn-glycerol 3-phosphate (14-methyl-pentadecanoyl, iso-C16) | cytosol | 2.3.1.51 | B793_RS0109770 or B793_RS0112805 | -
isohexadecanoyl-phosphatidate cytidylyltransferase | CTP + H+ + 1,2-diisohexadecanoyl-sn-glycerol 3-phosphate (14-methyl-pentadecanoyl, iso-C16) → CDP-1,2-diisohexadecanoylglycerol (14-methyl-pentadecanoyl, iso-C16) + Diphosphate | cytosol | 2.7.7.41 | B793_RS0115145 or DS737_RS08785 | -
isohexadecanoyl-CDPdiacylglycerolsn-glycerol-3-phosphate 3-phosphatidyltransferase | CDP-1,2-diisohexadecanoylglycerol (14-methyl-pentadecanoyl, iso-C16) + Glycerol 3-phosphate → CMP + H+ + Phosphatidylglycerophosphate (14-methylpentadecanoyl, iso-C16) | cytosol | 2.7.8.5 | WP_005083874.1 or B793_RS0106780 | -
isohexadecanoyl-Phosphatidylglycerophosphate phosphohydrolase | H2O + Phosphatidylglycerophosphate (14-methylpentadecanoyl, iso-C16) → Phosphatidylglycerol (14-methylpentadecanoyl, iso-C16) + phosphate | cytosol | 3.1.3.27 | WP_005087280.1 or B793_RS0113520 | -
isohexadecanoyl-CDPdiacylglycerol-serine O-phosphatidyltransferase | CDP-1,2-diisohexadecanoylglycerol (14-methyl-pentadecanoyl, iso-C16) + L-serine → CMP + H+ + Phosphatidylserine (14-methyl-pentadecanoyl, iso-C16) | cytosol | 2.7.8.8 | B793_RS0109805 or pssA | -
isohexadecanoyl-phosphatidylserine decarboxylase | H+ + Phosphatidylserine (14-methyl-pentadecanoyl, iso-C16) → CO2 + Phosphatidylethanolamine (14-methyl-pentadecanoyl, iso-C16) | cytosol | 4.1.1.65 | B793_RS0113460 or asd | -
isoheptadecanoyl-glycerol-3-phosphate O-acyltransferase | Glycerol 3-phosphate + fa11coa, Iso-C17:0 CoA Isoheptadecanoyl-CoA → 1-isoheptadecanoyl-sn-glycerol 3-phosphate (15-methyl-hexadecanoyl, iso-C17) + CoA | cytosol | 2.3.1.15 | B793_RS0100245 | -
isoheptadecanoyl-1-acylglycerol-3-phosphate O-acyltransferase | 1-isoheptadecanoyl-sn-glycerol 3-phosphate (15-methyl-hexadecanoyl, iso-C17) + fa11coa, Iso-C17:0 CoA Isoheptadecanoyl-CoA → CoA + 1,2-diisoheptadecanoyl-sn-glycerol 3-phosphate (15-methyl-hexadecanoyl, iso-C17) | cytosol | 2.3.1.51 | B793_RS0109770 or B793_RS0112805 | -
isoheptadecanoyl-phosphatidate cytidylyltransferase | CTP + H+ + 1,2-diisoheptadecanoyl-sn-glycerol 3-phosphate (15-methyl-hexadecanoyl, iso-C17) → CDP-1,2-diisoheptadecanoylglycerol (15-methyl-hexadecanoyl, iso-C17) + Diphosphate | cytosol | 2.7.7.41 | DS737_RS08785 or B793_RS0115145 | -
isoheptadecanoyl-CDPdiacylglycerolsn-glycerol-3-phosphate 3-phosphatidyltransferase | CDP-1,2-diisoheptadecanoylglycerol (15-methyl-hexadecanoyl, iso-C17) + Glycerol 3-phosphate → CMP + H+ + Phosphatidylglycerophosphate (15-methyl-hexadecanoyl, iso-C17) | cytosol | 2.7.8.5 | WP_005083874.1 or B793_RS0106780 | -
isoheptadecanoyl-Phosphatidylglycerophosphate phosphohydrolase | H2O + Phosphatidylglycerophosphate (15-methyl-hexadecanoyl, iso-C17) → Phosphatidylglycerol (15-methyl-hexadecanoyl, iso-C17) + phosphate | cytosol | 3.1.3.27 | B793_RS0113520 or WP_005087280.1 | -
isoheptadecanoyl-CDPdiacylglycerol-serine O-phosphatidyltransferase | CDP-1,2-diisoheptadecanoylglycerol (15-methyl-hexadecanoyl, iso-C17) + L-serine → CMP + H+ + Phosphatidylserine (15-methyl-hexadecanoyl, iso-C17) | cytosol | 2.7.8.8 | pssA or B793_RS0109805 | -
isoheptadecanoyl-phosphatidylserine decarboxylase | H+ + Phosphatidylserine (15-methyl-hexadecanoyl, iso-C17) → CO2 + Phosphatidylethanolamine (15-methyl-hexadecanoyl, iso-C17) | cytosol | 4.1.1.65 | B793_RS0113460 or asd | -
Glycerol-3-Phosphate Dehydrogenase (NAD) | Glycerol 3-phosphate + NAD+ ⇌ Dihydroxyacetone phosphate + H+ + NADH | cytosol | 1.1.1.94 | B793_RS0107070 or B793_RS0107070 | -
Alkaline Phosphatase | Dihydroxyacetone phosphate + H2O → glycerone + phosphate | cytosol | 3.1.3.1 | B793_RS0108025 or WP_005080543.1 or B793_RS0104540 | -
glycerol-3-phosphate dehydrogenase (NADP) | Glycerol 3-phosphate + NADP+ → Dihydroxyacetone phosphate + H+ + NADPH | cytosol | 1.1.1.94 | B793_RS0107070 or B793_RS0107070 | -
glycerol-3-phosphate dehydrogenase (ubiquinone-8) | Glycerol 3-phosphate + Ubiquinone-8 → Dihydroxyacetone phosphate + Ubiquinol-8 | cytosol | 1.1.99.5 | WP_005081722.1 or DS737_RS07250 | -
glycerol-3-phosphate dehydrogenase (menaquinone-8) | Glycerol 3-phosphate + Menaquinone 8 → Dihydroxyacetone phosphate + Menaquinol 8 | cytosol | 1.1.99.5 | B793_RS0106245 | -
glycerol-3-phosphate dehydrogenase (demethylmenaquinone-8) | 2-Demethylmenaquinone 8 + Glycerol 3-phosphate → 2-Demethylmenaquinol 8 + Dihydroxyacetone phosphate | cytosol | 1.1.99.5 | B793_RS0106245 | -
glycerol 3 phosphate dehydrogenase FAD irreversible | FAD + Glycerol 3-phosphate → Dihydroxyacetone phosphate + FADH2 | cytosol | - | B793_RS0106245 or (DS737_RS07250 or WP_005081722.1) | -
Phosphatidylserine syntase (n-C14:0) | CDP-1,2-ditetradecanoylglycerol + L-serine → CMP + H+ + phosphatidylserine (ditetradecanoyl, n-C14:0) | cytosol | 2.7.8.8 | B793_RS0109805 or pssA | -
Phosphatidylserine decarboxylase (n-C14:0) | H+ + phosphatidylserine (ditetradecanoyl, n-C14:0) → CO2 + phosphatidylethanolamine (ditetradecanoyl, n-C14:0) | cytosol | 4.1.1.65 | B793_RS0113460 or asd | -
N-Acyl-L-amino-acid amidohydrolase | N-Acyl-L-amino acid + H2O ⇌ R total + H+ + L-2-Amino acid | cytosol | - | WP_005083193.1 | -
diacylglycerol kinase (n-C12:0) | 1,2-Diacyl-sn-glycerol (didodecanoyl, n-C12:0) + ATP → ADP + H+ + 1,2-didodecanoyl-sn-glycerol 3-phosphate | cytosol | 2.7.1.107 | B793_RS0107365 or WP_005081744.1 | -
diacylglycerol kinase (n-C14:0) | 1,2-Diacyl-sn-glycerol (ditetradecanoyl, n-C14:0) + ATP → ADP + H+ + 1,2-ditetradecanoyl-sn-glycerol 3-phosphate | cytosol | 2.7.1.107 | WP_005081744.1 or B793_RS0107365 | -
diacylglycerol kinase (n-C14:1) | 1,2-Diacyl-sn-glycerol (ditetradec-7-enoyl, n-C14:1) + ATP → ADP + H+ + 1,2-ditetradec-7-enoyl-sn-glycerol 3-phosphate | cytosol | 2.7.1.107 | B793_RS0107365 or WP_005081744.1 | -
diacylglycerol kinase (n-C16:0) | 1,2-Diacyl-sn-glycerol (dihexadecanoyl, n-C16:0) + ATP → ADP + H+ + 1,2-dihexadecanoyl-sn-glycerol 3-phosphate | cytosol | 2.7.1.107 | B793_RS0107365 or WP_005081744.1 | -
diacylglycerol kinase (n-C16:1) | 1,2-Diacyl-sn-glycerol (dihexadec-9-enoyl, n-C16:1) + ATP → ADP + H+ + 1,2-dihexadec-9-enoyl-sn-glycerol 3-phosphate | cytosol | 2.7.1.107 | WP_005081744.1 or B793_RS0107365 | -
diacylglycerol kinase (n-C18:0) | 1,2-Diacyl-sn-glycerol (dioctadecanoyl, n-C18:0) + ATP → ADP + H+ + 1,2-dioctadecanoyl-sn-glycerol 3-phosphate | cytosol | 2.7.1.107 | WP_005081744.1 or B793_RS0107365 | -
diacylglycerol kinase (n-C18:1) | 1,2-Diacyl-sn-glycerol (dioctadec-11-enoyl, n-C18:1) + ATP → ADP + H+ + 1,2-dioctadec-11-enoyl-sn-glycerol 3-phosphate | cytosol | 2.7.1.107 | B793_RS0107365 or WP_005081744.1 | -
Glycerophosphodiester Phosphodiesterase (Glycerophosphocholine) | sn-Glycero-3-phosphocholine + H2O → Choline + Glycerol 3-phosphate + H+ | cytosol | 3.1.4.2, 3.1.4.46 | B793_RS0111950 or B793_RS0106120 | -
Choline dehydrogenase (NADP) | Choline + NADP+ ⇌ betaine aldehyde + H+ + NADPH | cytosol | - | B793_RS0115600 or mdh or DS737_RS03760 or B793_RS0113010 or B793_RS0104655 or B793_RS0111015 | -
Phosphatidylcholine:Sterol O-Acyltransferase | cholesterol + Phosphatidylcholine → lysophosphatidylcholine + cholesterol ester | cytosol | 2.3.1.43 | B793_RS0104350 or WP_005081437.1 | -
Lysolecithin 2,3-acylmutase | 2-Acyl-Sn-Glycero-3-Phosphocholine ⇌ lysophosphatidylcholine | cytosol | - | B793_RS0110810 or WP_005087175.1 or B793_RS0104100 | -
anteisoheptadecanoyl-Diacylglycerol kinase | 1,2-Dianteisoheptadecanoyl-sn-glycerol + ATP → ADP + H+ + 1,2-dianteisoheptadecanoyl-sn-glycerol 3-phosphate (14-methyl-hexadecanoyl, anteiso-C17) | cytosol | 2.7.1.107 | WP_005081744.1 or B793_RS0107365 | -
anteisopentadecanoyl-Diacylglycerol kinase | 1,2-Dianteisopentadecanoyl-sn-glycerol + ATP → ADP + H+ + 1,2-dianteisopentadecanoyl-sn-glycerol 3-phosphate (12-methyl-tetradecanoyl, anteiso-C15) | cytosol | 2.7.1.107 | WP_005081744.1 or B793_RS0107365 | -
isoheptadecanoyl-Diacylglycerol kinase | 1,2-Diisoheptadecanoyl-sn-glycerol + ATP → ADP + H+ + 1,2-diisoheptadecanoyl-sn-glycerol 3-phosphate (15-methyl-hexadecanoyl, iso-C17) | cytosol | 2.7.1.107 | B793_RS0107365 or WP_005081744.1 | -
isohexadecanoyl-Diacylglycerol kinase | 1,2-Diisohexadecanoyl-sn-glycerol + ATP → ADP + H+ + 1,2-diisohexadecanoyl-sn-glycerol 3-phosphate (14-methyl-pentadecanoyl, iso-C16) | cytosol | 2.7.1.107 | WP_005081744.1 or B793_RS0107365 | -
isopentadecanoyl-Diacylglycerol kinase | 1,2-Diisopentadecanoyl-sn-glycerol + ATP → ADP + H+ + 1,2-diisopentadecanoyl-sn-glycerol 3-phosphate (13-methyl-tetradecanoyl, iso-C15) | cytosol | 2.7.1.107 | WP_005081744.1 or B793_RS0107365 | -
isotetradecanoyl-Diacylglycerol kinase | 1,2-Diisotetradecanoyl-sn-glycerol + ATP → ADP + H+ + 1,2-diisotetradecanoyl-sn-glycerol 3-phosphate (12-methyl-tridecanoyl, iso-C14) | cytosol | 2.7.1.107 | B793_RS0107365 or WP_005081744.1 | -
Lysophospholipase L1 (2-acylglycerophosphoethanolamine, n-C12:0) | 1-Acyl-sn-glycero-3-phosphoethanolamine (n-C12:0) + H2O → laurate + sn-Glycero-3-phosphoethanolamine + H+ | cytosol | 3.1.1.5 | B793_RS0114095 or B793_RS0106380 or B793_RS0101685 or B793_RS0107180 | -
Glycerophosphodiester phosphodiesterase (Glycerophosphoethanolamine) | sn-Glycero-3-phosphoethanolamine + H2O → Ethanolamine + Glycerol 3-phosphate + H+ | cytosol | 3.1.4.46 | B793_RS0111950 or B793_RS0106120 | -
Lysophospholipase L1 (2-acylglycerophosphoethanolamine, n-C14:0) | 1-Acyl-sn-glycero-3-phosphoethanolamine (n-C14:0) + H2O → sn-Glycero-3-phosphoethanolamine + H+ + tetradecanoate (n-C14:0) | cytosol | 3.1.1.5 | B793_RS0114095 or B793_RS0106380 or B793_RS0101685 or B793_RS0107180 | -
Lysophospholipase L1 (2-acylglycerophosphoethanolamine, n-C14:1) | 1-Acyl-sn-glycero-3-phosphoethanolamine (n-C14:1) + H2O → sn-Glycero-3-phosphoethanolamine + H+ + tetradecenoate (n-C14:1) | cytosol | 3.1.1.5 | B793_RS0114095 or B793_RS0106380 or B793_RS0101685 or B793_RS0107180 | -
Lysophospholipase L1 (2-acylglycerophosphoethanolamine, n-C16:0) | 1-Acyl-sn-glycero-3-phosphoethanolamine (n-C16:0) + H2O → sn-Glycero-3-phosphoethanolamine + H+ + Hexadecanoate (n-C16:0) | cytosol | 3.1.1.5 | B793_RS0114095 or B793_RS0106380 or B793_RS0101685 or B793_RS0107180 | -
Lysophospholipase L1 (2-acylglycerophosphoethanolamine, n-C16:1) | 1-Acyl-sn-glycero-3-phosphoethanolamine (n-C16:1) + H2O → sn-Glycero-3-phosphoethanolamine + H+ + Hexadecenoate (n-C16:1) | cytosol | 3.1.1.5 | B793_RS0106380 or B793_RS0101685 or B793_RS0107180 or B793_RS0114095 | -
Lysophospholipase L1 (2-acylglycerophosphoethanolamine, n-C18:0) | 1-Acyl-sn-glycero-3-phosphoethanolamine (n-C18:0) + H2O → sn-Glycero-3-phosphoethanolamine + H+ + octadecanoate (n-C18:0) | cytosol | 3.1.1.5 | B793_RS0114095 or B793_RS0106380 or B793_RS0101685 or B793_RS0107180 | -
Lysophospholipase L1 (2-acylglycerophosphoethanolamine, n-C18:1) | 1-Acyl-sn-glycero-3-phosphoethanolamine (n-C18:1) + H2O → sn-Glycero-3-phosphoethanolamine + H+ + octadecenoate (n-C18:1) | cytosol | 3.1.1.5 | B793_RS0106380 or B793_RS0101685 or B793_RS0107180 or B793_RS0114095 | -
Lysophospholipase L1 (2-acylglycerophosphoglycerol, n-C12:0) | 1-Acyl-sn-glycero-3-phosphoglycerol (n-C12:0) + H2O → laurate + Glycerophosphoglycerol + H+ | cytosol | 3.1.1.5 | B793_RS0107180 or B793_RS0106380 or B793_RS0101685 or B793_RS0114095 | -
Glycerophosphodiester phosphodiesterase (Glycerophosphoglycerol) | Glycerophosphoglycerol + H2O → Glycerol 3-phosphate + Glycerol + H+ | cytosol | 3.1.4.46 | B793_RS0106120 or B793_RS0111950 | -
Lysophospholipase L1 (2-acylglycerophosphoglycerol, n-C14:0) | 1-Acyl-sn-glycero-3-phosphoglycerol (n-C14:0) + H2O → Glycerophosphoglycerol + H+ + tetradecanoate (n-C14:0) | cytosol | 3.1.1.5 | B793_RS0114095 or B793_RS0106380 or B793_RS0101685 or B793_RS0107180 | -
Lysophospholipase L1 (2-acylglycerophosphoglycerol, n-C14:1) | 1-Acyl-sn-glycero-3-phosphoglycerol (n-C14:1) + H2O → Glycerophosphoglycerol + H+ + tetradecenoate (n-C14:1) | cytosol | 3.1.1.5 | B793_RS0114095 or B793_RS0107180 or B793_RS0106380 or B793_RS0101685 | -
Lysophospholipase L1 (2-acylglycerophosphoglycerol, n-C16:0) | 1-Acyl-sn-glycero-3-phosphoglycerol (n-C16:0) + H2O → Glycerophosphoglycerol + H+ + Hexadecanoate (n-C16:0) | cytosol | 3.1.1.5 | B793_RS0114095 or B793_RS0107180 or B793_RS0101685 or B793_RS0106380 | -
Lysophospholipase L1 (2-acylglycerophosphoglycerol, n-C16:1) | 1-Acyl-sn-glycero-3-phosphoglycerol (n-C16:1) + H2O → Glycerophosphoglycerol + H+ + Hexadecenoate (n-C16:1) | cytosol | 3.1.1.5 | B793_RS0114095 or B793_RS0107180 or B793_RS0106380 or B793_RS0101685 | -
Lysophospholipase L1 (2-acylglycerophosphoglycerol, n-C18:0) | 1-Acyl-sn-glycero-3-phosphoglycerol (n-C18:0) + H2O → Glycerophosphoglycerol + H+ + octadecanoate (n-C18:0) | cytosol | 3.1.1.5 | B793_RS0114095 or B793_RS0106380 or B793_RS0101685 or B793_RS0107180 | -
Lysophospholipase L1 (2-acylglycerophosphoglycerol, n-C18:1) | 1-Acyl-sn-glycero-3-phosphoglycerol (n-C18:1) + H2O → Glycerophosphoglycerol + H+ + octadecenoate (n-C18:1) | cytosol | 3.1.1.5 | B793_RS0101685 or B793_RS0106380 or B793_RS0107180 or B793_RS0114095 | -
Lysophospholipase L2 (2-acylglycerophosphotidate, n-C12:0) | 2-dodecanoyl-sn-glycerol 3-phosphate + H2O → laurate + Glycerol 3-phosphate + 2 H+ | cytosol | 3.1.1.5 | B793_RS0107180 or B793_RS0106380 or B793_RS0101685 or B793_RS0114095 | -
Lysophospholipase L2 (2-acylglycerophosphotidate, n-C14:0) | 2-tetradecanoyl-sn-glycerol 3-phosphate + H2O → Glycerol 3-phosphate + 2 H+ + tetradecanoate (n-C14:0) | cytosol | 3.1.1.5 | B793_RS0114095 or B793_RS0107180 or B793_RS0101685 or B793_RS0106380 | -
Lysophospholipase L2 (2-acylglycerophosphotidate, n-C14:1) | 2-tetradec-7-enoyl-sn-glycerol 3-phosphate + H2O → Glycerol 3-phosphate + 2 H+ + tetradecenoate (n-C14:1) | cytosol | 3.1.1.5 | B793_RS0101685 or B793_RS0106380 or B793_RS0107180 or B793_RS0114095 | -
Lysophospholipase L2 (2-acylglycerophosphotidate, n-C16:0) | 2-hexadecanoyl-sn-glycerol 3-phosphate + H2O → Glycerol 3-phosphate + 2 H+ + Hexadecanoate (n-C16:0) | cytosol | 3.1.1.5 | B793_RS0114095 or B793_RS0101685 or B793_RS0106380 or B793_RS0107180 | -
Lysophospholipase L2 (2-acylglycerophosphotidate, n-C16:1) | 2-hexadec-9-enoyl-sn-glycerol 3-phosphate + H2O → Glycerol 3-phosphate + 2 H+ + Hexadecenoate (n-C16:1) | cytosol | 3.1.1.5 | B793_RS0114095 or B793_RS0101685 or B793_RS0106380 or B793_RS0107180 | -
Lysophospholipase L2 (2-acylglycerophosphotidate, n-C18:0) | 2-octadecanoyl-sn-glycerol 3-phosphate + H2O → Glycerol 3-phosphate + 2 H+ + octadecanoate (n-C18:0) | cytosol | 3.1.1.5 | B793_RS0107180 or B793_RS0106380 or B793_RS0101685 or B793_RS0114095 | -
Lysophospholipase L2 (2-acylglycerophosphotidate, n-C18:1) | 2-octadec-11-enoyl-sn-glycerol 3-phosphate + H2O → Glycerol 3-phosphate + 2 H+ + octadecenoate (n-C18:1) | cytosol | 3.1.1.5 | B793_RS0101685 or B793_RS0106380 or B793_RS0107180 or B793_RS0114095 | -
Lysophospholipase L2 (2-acylglycerophosphoethanolamine, n-C12:0) | 2-Acyl-sn-glycero-3-phosphoethanolamine (n-C12:0) + H2O → laurate + sn-Glycero-3-phosphoethanolamine + H+ | cytosol | 3.1.1.5 | B793_RS0114095 or B793_RS0107180 or B793_RS0106380 or B793_RS0101685 | -
Lysophospholipase L2 (2-acylglycerophosphoethanolamine, n-C14:0) | 2-Acyl-sn-glycero-3-phosphoethanolamine (n-C14:0) + H2O → sn-Glycero-3-phosphoethanolamine + H+ + tetradecanoate (n-C14:0) | cytosol | 3.1.1.5 | B793_RS0114095 or B793_RS0106380 or B793_RS0101685 or B793_RS0107180 | -
Lysophospholipase L2 (2-acylglycerophosphoethanolamine, n-C14:1) | 2-Acyl-sn-glycero-3-phosphoethanolamine (n-C14:1) + H2O → sn-Glycero-3-phosphoethanolamine + H+ + tetradecenoate (n-C14:1) | cytosol | 3.1.1.5 | B793_RS0107180 or B793_RS0101685 or B793_RS0106380 or B793_RS0114095 | -
Lysophospholipase L2 (2-acylglycerophosphoethanolamine, n-C16:0) | 2-Acyl-sn-glycero-3-phosphoethanolamine (n-C16:0) + H2O → sn-Glycero-3-phosphoethanolamine + H+ + Hexadecanoate (n-C16:0) | cytosol | 3.1.1.5 | B793_RS0107180 or B793_RS0106380 or B793_RS0101685 or B793_RS0114095 | -
Lysophospholipase L2 (2-acylglycerophosphoethanolamine, n-C16:1) | 2-Acyl-sn-glycero-3-phosphoethanolamine (n-C16:1) + H2O → sn-Glycero-3-phosphoethanolamine + H+ + Hexadecenoate (n-C16:1) | cytosol | 3.1.1.5 | B793_RS0114095 or B793_RS0107180 or B793_RS0101685 or B793_RS0106380 | -
Lysophospholipase L2 (2-acylglycerophosphoethanolamine, n-C18:0) | 2-Acyl-sn-glycero-3-phosphoethanolamine (n-C18:0) + H2O → sn-Glycero-3-phosphoethanolamine + H+ + octadecanoate (n-C18:0) | cytosol | 3.1.1.5 | B793_RS0114095 or B793_RS0107180 or B793_RS0106380 or B793_RS0101685 | -
Lysophospholipase L2 (2-acylglycerophosphoethanolamine, n-C18:1) | 2-Acyl-sn-glycero-3-phosphoethanolamine (n-C18:1) + H2O → sn-Glycero-3-phosphoethanolamine + H+ + octadecenoate (n-C18:1) | cytosol | 3.1.1.5 | B793_RS0114095 or B793_RS0107180 or B793_RS0101685 or B793_RS0106380 | -
Lysophospholipase L2 (2-acylglycerophosphoglycerol, n-C12:0) | 2-Acyl-sn-glycero-3-phosphoglycerol (n-C12:0) + H2O → laurate + Glycerophosphoglycerol + H+ | cytosol | 3.1.1.5 | B793_RS0107180 or B793_RS0101685 or B793_RS0106380 or B793_RS0114095 | -
Lysophospholipase L2 (2-acylglycerophosphoglycerol, n-C14:0) | 2-Acyl-sn-glycero-3-phosphoglycerol (n-C14:0) + H2O → Glycerophosphoglycerol + H+ + tetradecanoate (n-C14:0) | cytosol | 3.1.1.5 | B793_RS0101685 or B793_RS0106380 or B793_RS0107180 or B793_RS0114095 | -
Lysophospholipase L2 (2-acylglycerophosphoglycerol, n-C14:1) | 2-Acyl-sn-glycero-3-phosphoglycerol (n-C14:1) + H2O → Glycerophosphoglycerol + H+ + tetradecenoate (n-C14:1) | cytosol | 3.1.1.5 | B793_RS0106380 or B793_RS0101685 or B793_RS0107180 or B793_RS0114095 | -
Lysophospholipase L2 (2-acylglycerophosphoglycerol, n-C16:0) | 2-Acyl-sn-glycero-3-phosphoglycerol (n-C16:0) + H2O → Glycerophosphoglycerol + H+ + Hexadecanoate (n-C16:0) | cytosol | 3.1.1.5 | B793_RS0114095 or B793_RS0101685 or B793_RS0106380 or B793_RS0107180 | -
Lysophospholipase L2 (2-acylglycerophosphoglycerol, n-C16:1) | 2-Acyl-sn-glycero-3-phosphoglycerol (n-C16:1) + H2O → Glycerophosphoglycerol + H+ + Hexadecenoate (n-C16:1) | cytosol | 3.1.1.5 | B793_RS0114095 or B793_RS0106380 or B793_RS0101685 or B793_RS0107180 | -
Lysophospholipase L2 (2-acylglycerophosphoglycerol, n-C18:0) | 2-Acyl-sn-glycero-3-phosphoglycerol (n-C18:0) + H2O → Glycerophosphoglycerol + H+ + octadecanoate (n-C18:0) | cytosol | 3.1.1.5 | B793_RS0106380 or B793_RS0101685 or B793_RS0107180 or B793_RS0114095 | -
Lysophospholipase L2 (2-acylglycerophosphoglycerol, n-C18:1) | 2-Acyl-sn-glycero-3-phosphoglycerol (n-C18:1) + H2O → Glycerophosphoglycerol + H+ + octadecenoate (n-C18:1) | cytosol | 3.1.1.5 | B793_RS0106380 or B793_RS0101685 or B793_RS0107180 or B793_RS0114095 | -
CTP:N-methylethanolamine-phosphate cytidylyltransferase | N-methylethanolaminium phosphate(1-) + CTP + H+ ⇌ CDP-N-methylethanolamine + Diphosphate | cytosol | - | WP_005080575.1 or B793_RS0102875 | -
Serine-phosphoethanolamine ethanolaminephosphohydrolase | H2O + Serine phosphoethanolamine ⇌ O-phosphonatoethanaminium(1-) + H+ + L-serine | cytosol | - | B793_RS0104920 | -

Subsystem: Glycerophospholipid metabolism